Metabolic pathways - Rhipicephalus sanguineus (brown dog tick) (part 2 of 10)
KEGG pathway rsan01100
Organism: Rhipicephalus sanguineus (brown dog tick) (Eukaryotes > Animals > other Arthropods > Chelicerates)
Derived from the reference map by orthology, which does not show that the pathway is active here.

[Citrate cycle (TCA cycle, Krebs cycle) (module M00009, complete in this genome)]
4. 2-Oxoglutarate + Enzyme N6-(lipoyl)lysine => [Dihydrolipoyllysine-residue succinyltransferase] S-succinyldihydrolipoyllysine. 2-Oxoglutarate + Thiamin diphosphate <=> 3-Carboxy-1-hydroxypropyl-ThPP + CO2 (R00621, EC 1.2.4.2). Catalysed by 2-oxoglutarate dehydrogenase E1 component: Nc73EF (119390243). Then: 3-Carboxy-1-hydroxypropyl-ThPP + Enzyme N6-(lipoyl)lysine <=> [Dihydrolipoyllysine-residue succinyltransferase] S-succinyldihydrolipoyllysine + Thiamin diphosphate (R03316, EC 1.2.4.2). Catalysed by 2-oxoglutarate dehydrogenase E1 component: Nc73EF. Alternatively: 2-Oxoglutarate + Enzyme N6-(lipoyl)lysine <=> [Dihydrolipoyllysine-residue succinyltransferase] S-succinyldihydrolipoyllysine + CO2 (R01700, EC 1.2.4.2). Catalysed by 2-oxoglutarate dehydrogenase E1 component: Nc73EF.
5. [Dihydrolipoyllysine-residue succinyltransferase] S-succinyldihydrolipoyllysine => Succinyl-CoA + Enzyme N6-(dihydrolipoyl)lysine. Succinyl-CoA + Enzyme N6-(dihydrolipoyl)lysine <=> CoA + [Dihydrolipoyllysine-residue succinyltransferase] S-succinyldihydrolipoyllysine (R02570, EC 2.3.1.61). Catalysed by 2-oxoglutarate dehydrogenase E2 component (dihydrolipoamide succinyltransferase): 119374171.
6. Enzyme N6-(dihydrolipoyl)lysine <=> Enzyme N6-(lipoyl)lysine. Enzyme N6-(dihydrolipoyl)lysine + NAD+ <=> Enzyme N6-(lipoyl)lysine + NADH + H+ (R07618, EC 1.8.1.4). Catalysed by dihydrolipoyl dehydrogenase: 119396532.
7. Succinyl-CoA <=> Succinate. GTP + Succinate + CoA <=> GDP + Orthophosphate + Succinyl-CoA (R00432, EC 6.2.1.4). Catalysed by succinyl-CoA synthetase alpha subunit: Scsalpha1 (119379232); succinyl-CoA synthetase beta subunit: ScsbetaA (119386568), ScsbetaG (119396985). Alternatively: ITP + Succinate + CoA <=> IDP + Orthophosphate + Succinyl-CoA (R00727, EC 6.2.1.4). Catalysed by succinyl-CoA synthetase alpha subunit: Scsalpha1; succinyl-CoA synthetase beta subunit: ScsbetaA, ScsbetaG.
8. Succinate <=> Fumarate. Quinone + Succinate <=> Hydroquinone + Fumarate (R02164, EC 1.3.5.1). Catalysed by succinate dehydrogenase (ubiquinone) flavoprotein subunit: SdhA (119384040); succinate dehydrogenase (ubiquinone) iron-sulfur subunit: 119382603; succinate dehydrogenase (ubiquinone) cytochrome b560 subunit: 119376727, 119393228, 119400208; succinate dehydrogenase (ubiquinone) membrane anchor subunit: SdhD (119393476).
9. Fumarate <=> (S)-Malate. (S)-Malate <=> Fumarate + H2O (R01082, EC 4.2.1.2). Catalysed by fumarate hydratase, class II: 119374506.
10. (S)-Malate <=> Oxaloacetate. (S)-Malate + NAD+ <=> Oxaloacetate + NADH + H+ (R00342, EC 1.1.1.37). Catalysed by malate dehydrogenase: Mdh1 (119373224), 119373248, 119394797, 119394798; malate dehydrogenase: Mdh2 (119390244).

[Glycolysis (Embden-Meyerhof pathway), glucose => pyruvate (module M00001, complete in this genome)]
1. alpha-D-Glucose <=> alpha-D-Glucose 6-phosphate. ATP + alpha-D-Glucose <=> ADP + alpha-D-Glucose 6-phosphate (R01786, EC 2.7.1.1). Catalysed by hexokinase: Hex-A (119379156), 119386323, 119396143. Alternatively: alpha-D-Glucose + ADP <=> alpha-D-Glucose 6-phosphate + AMP (R09085, EC 2.7.1.147). Catalysed by ADP-dependent glucokinase: 119401578.
2. alpha-D-Glucose 6-phosphate <=> D-Fructose 6-phosphate (R13199, EC 5.3.1.9). Catalysed by glucose-6-phosphate isomerase: Pgi (119378365).
3. D-Fructose 6-phosphate <=> D-Fructose 1,6-bisphosphate. ATP + D-Fructose 6-phosphate <=> ADP + D-Fructose 1,6-bisphosphate (R00756, EC 2.7.1.11). Catalysed by 6-phosphofructokinase 1: Pfk (119383604).
4. D-Fructose 1,6-bisphosphate <=> Glycerone phosphate + D-Glyceraldehyde 3-phosphate (R01068, EC 4.1.2.13). Catalysed by fructose-bisphosphate aldolase, class I: Ald1 (119389860).
5. Glycerone phosphate <=> D-Glyceraldehyde 3-phosphate. D-Glyceraldehyde 3-phosphate <=> Glycerone phosphate (R01015, EC 5.3.1.1). Catalysed by triosephosphate isomerase (TIM): Tpi (119390205).
6. D-Glyceraldehyde 3-phosphate <=> 3-Phospho-D-glyceroyl phosphate. D-Glyceraldehyde 3-phosphate + Orthophosphate + NAD+ <=> 3-Phospho-D-glyceroyl phosphate + NADH + H+ (R01061, EC 1.2.1.12). Catalysed by glyceraldehyde 3-phosphate dehydrogenase (phosphorylating): 119390430.
7. 3-Phospho-D-glyceroyl phosphate <=> 3-Phospho-D-glycerate. ATP + 3-Phospho-D-glycerate <=> ADP + 3-Phospho-D-glyceroyl phosphate (R01512, EC 2.7.2.3). Catalysed by phosphoglycerate kinase: Pgk (119383036).
8. 3-Phospho-D-glycerate <=> 2-Phospho-D-glycerate. 2-Phospho-D-glycerate <=> 3-Phospho-D-glycerate (R01518, EC 5.4.2.12). Catalysed by 2,3-bisphosphoglycerate-independent phosphoglycerate mutase: 119390231.
9. 2-Phospho-D-glycerate <=> Phosphoenolpyruvate. 2-Phospho-D-glycerate <=> Phosphoenolpyruvate + H2O (R00658, EC 4.2.1.11). Catalysed by enolase 1/2/3: Eno (119389844).
10. Phosphoenolpyruvate <=> Pyruvate. ATP + Pyruvate <=> ADP + Phosphoenolpyruvate (R00200, EC 2.7.1.40). Catalysed by pyruvate kinase: 119394101.

[O-glycan biosynthesis, mannose type (core M3) (module M00872, complete in this genome)]
1. Dolichyl phosphate D-mannose + [Protein]-L-serine <=> (Man)1 (Ser/Thr)1. Dolichyl phosphate D-mannose + [Protein]-L-serine <=> Dolichyl phosphate + G13027 (R07620, EC 2.4.1.109). Catalysed by dolichyl-phosphate-mannose-protein mannosyltransferase: 119373306, 119373307, rt (119401222).
2. (Man)1 (Ser/Thr)1 <=> (GlcNAc)1 (Man)1 (Ser/Thr)1. UDP-N-acetyl-D-glucosamine + G13027 <=> UDP + G13087 (R11407, EC 2.4.1.312). Catalysed by protein O-mannose beta-1,4-N-acetylglucosaminyltransferase: 119379128.
3. (GlcNAc)1 (Man)1 (Ser/Thr)1 <=> O-mannose core M3. G13087 + UDP-N-acetyl-D-galactosamine <=> O-mannose core M3 + UDP (R12292, EC 2.4.1.313). Catalysed by beta-1,3-N-acetylgalactosaminyltransferase 2: 119382341.
4. O-mannose core M3 <=> Phospho-core M3. O-mannose core M3 + ATP <=> Phospho-core M3 + ADP (R12293, EC 2.7.1.183). Catalysed by glycoprotein-mannosyl O6-kinase: 119379176.
5. New starting compound: CTP + D-Ribitol 5-phosphate <=> CDP-ribitol. CTP + D-Ribitol 5-phosphate <=> Diphosphate + CDP-ribitol (R02921, EC 2.7.7.40). Catalysed by D-ribitol-5-phosphate cytidylyltransferase: 119379012.
6. CDP-ribitol + Phospho-core M3 <=> (GalNAc)1 (GlcNAc)1 (Man)1 (Rib-ol)1 (P)2 (Ser/Thr)1. Phospho-core M3 + CDP-ribitol <=> G13093 + CMP (R12294, EC 2.7.8.-). Catalysed by fukutin: 119404516.
7. (GalNAc)1 (GlcNAc)1 (Man)1 (Rib-ol)1 (P)2 (Ser/Thr)1 <=> (GalNAc)1 (GlcNAc)1 (Man)1 (Rib-ol)2 (P)3 (Ser/Thr)1. G13093 + CDP-ribitol <=> G13094 + CMP (R12295, EC 2.7.8.-). Catalysed by fukutin-related protein: 119387435.
8. (GalNAc)1 (GlcNAc)1 (Man)1 (Rib-ol)2 (P)3 (Ser/Thr)1 <=> (GalNAc)1 (GlcNAc)1 (Man)1 (Rib-ol)2 (Xyl)1 (P)3 (Ser/Thr)1. UDP-D-xylose + G13094 <=> UDP + G13095 (R12244, EC 2.4.2.61). Catalysed by alpha-dystroglycan beta1,4-xylosyltransferase: 119372286.
9. (GalNAc)1 (GlcNAc)1 (Man)1 (Rib-ol)2 (Xyl)1 (P)3 (Ser/Thr)1 <=> (GalNAc)1 (GlcA)1 (GlcNAc)1 (Man)1 (Rib-ol)2 (Xyl)1 (P)3 (Ser/Thr)1. G13095 + UDP-D-glucuronate <=> G13096 + UDP (R12296, EC 2.4.1.-). Catalysed by beta-1,4-glucuronyltransferase 1: 119374097, 119382497, 119382529.
10. (GalNAc)1 (GlcA)1 (GlcNAc)1 (Man)1 (Rib-ol)2 (Xyl)1 (P)3 (Ser/Thr)1 <=> (GalNAc)1 (GlcA)1 (GlcNAc)1 (Man)1 (Rib-ol)2 (Xyl)2 (P)3 (Ser/Thr)1. G13096 + UDP-D-xylose <=> G13097 + UDP (R12297, EC 2.4.2.-). Catalysed by glycosyltransferase-like protein LARGE: 119382541.
11. (GalNAc)1 (GlcA)1 (GlcNAc)1 (Man)1 (Rib-ol)2 (Xyl)2 (P)3 (Ser/Thr)1 <=> (GalNAc)1 (GlcA)2 (GlcNAc)1 (Man)1 (Rib-ol)2 (Xyl)2 (P)3 (Ser/Thr)1. G13097 + UDP-D-glucuronate <=> G13098 + UDP (R12298, EC 2.4.1.-). Catalysed by glycosyltransferase-like protein LARGE: 119382541.

[De novo purine biosynthesis, PRPP + glutamine => IMP (module M00048, complete in this genome)]
1. 5-Phospho-alpha-D-ribose 1-diphosphate + L-Glutamine <=> 5-Phosphoribosylamine. 5-Phosphoribosylamine + Diphosphate + L-Glutamate <=> L-Glutamine + 5-Phospho-alpha-D-ribose 1-diphosphate + H2O (R01072, EC 2.4.2.14). Catalysed by amidophosphoribosyltransferase: 119382843.
2. 5-Phosphoribosylamine <=> 5'-Phosphoribosylglycinamide. ATP + 5-Phosphoribosylamine + Glycine <=> ADP + Orthophosphate + 5'-Phosphoribosylglycinamide (R04144, EC 6.3.4.13). Catalysed by phosphoribosylamine--glycine ligase / phosphoribosylglycinamide formyltransferase / phosphoribosylformylglycinamidine cyclo-ligase: Gart (119401292).
3. 5'-Phosphoribosylglycinamide <=> 5'-Phosphoribosyl-N-formylglycinamide. 10-Formyltetrahydrofolate + 5'-Phosphoribosylglycinamide <=> Tetrahydrofolate + 5'-Phosphoribosyl-N-formylglycinamide (R04325, EC 2.1.2.2). Catalysed by phosphoribosylamine--glycine ligase / phosphoribosylglycinamide formyltransferase / phosphoribosylformylglycinamidine cyclo-ligase: Gart.
4. 5'-Phosphoribosyl-N-formylglycinamide <=> 2-(Formamido)-N1-(5'-phosphoribosyl)acetamidine. ATP + 5'-Phosphoribosyl-N-formylglycinamide + L-Glutamine + H2O <=> ADP + Orthophosphate + 2-(Formamido)-N1-(5'-phosphoribosyl)acetamidine + L-Glutamate (R04463, EC 6.3.5.3). Catalysed by phosphoribosylformylglycinamidine synthase: Pfas (119382676).
5. 2-(Formamido)-N1-(5'-phosphoribosyl)acetamidine <=> Aminoimidazole ribotide. ATP + 2-(Formamido)-N1-(5'-phosphoribosyl)acetamidine <=> ADP + Orthophosphate + Aminoimidazole ribotide (R04208, EC 6.3.3.1). Catalysed by phosphoribosylamine--glycine ligase / phosphoribosylglycinamide formyltransferase / phosphoribosylformylglycinamidine cyclo-ligase: Gart.
6. Aminoimidazole ribotide <=> 5-Carboxyamino-1-(5-phospho-D-ribosyl)imidazole. Reaction R07404. No gene is listed for this step.
7. 5-Carboxyamino-1-(5-phospho-D-ribosyl)imidazole <=> 1-(5-Phospho-D-ribosyl)-5-amino-4-imidazolecarboxylate. Reaction R07405. No gene is listed for this step.
  Alternative to steps 6-7: Aminoimidazole ribotide <=> 1-(5-Phospho-D-ribosyl)-5-amino-4-imidazolecarboxylate. 1-(5-Phospho-D-ribosyl)-5-amino-4-imidazolecarboxylate <=> Aminoimidazole ribotide + CO2 (R04209, EC 4.1.1.21). Catalysed by phosphoribosylaminoimidazole carboxylase / phosphoribosylaminoimidazole-succinocarboxamide synthase: Paics (119382846).
8. 1-(5-Phospho-D-ribosyl)-5-amino-4-imidazolecarboxylate <=> 1-(5'-Phosphoribosyl)-5-amino-4-(N-succinocarboxamide)-imidazole. ATP + 1-(5-Phospho-D-ribosyl)-5-amino-4-imidazolecarboxylate + L-Aspartate <=> ADP + Orthophosphate + 1-(5'-Phosphoribosyl)-5-amino-4-(N-succinocarboxamide)-imidazole (R04591, EC 6.3.2.6). Catalysed by phosphoribosylaminoimidazole carboxylase / phosphoribosylaminoimidazole-succinocarboxamide synthase: Paics.
9. 1-(5'-Phosphoribosyl)-5-amino-4-(N-succinocarboxamide)-imidazole <=> 1-(5'-Phosphoribosyl)-5-amino-4-imidazolecarboxamide. 1-(5'-Phosphoribosyl)-5-amino-4-(N-succinocarboxamide)-imidazole <=> Fumarate + 1-(5'-Phosphoribosyl)-5-amino-4-imidazolecarboxamide (R04559, EC 4.3.2.2). Catalysed by adenylosuccinate lyase: Adsl (119399524).
10. 1-(5'-Phosphoribosyl)-5-amino-4-imidazolecarboxamide <=> 1-(5'-Phosphoribosyl)-5-formamido-4-imidazolecarboxamide. 10-Formyltetrahydrofolate + 1-(5'-Phosphoribosyl)-5-amino-4-imidazolecarboxamide <=> Tetrahydrofolate + 1-(5'-Phosphoribosyl)-5-formamido-4-imidazolecarboxamide (R04560, EC 2.1.2.3). Catalysed by phosphoribosylaminoimidazolecarboxamide formyltransferase / IMP cyclohydrolase: 119393114, 119394175.
11. 1-(5'-Phosphoribosyl)-5-formamido-4-imidazolecarboxamide <=> IMP. IMP + H2O <=> 1-(5'-Phosphoribosyl)-5-formamido-4-imidazolecarboxamide (R01127, EC 3.5.4.10). Catalysed by phosphoribosylaminoimidazolecarboxamide formyltransferase / IMP cyclohydrolase: 119393114, 119394175.

[Methionine salvage pathway (module M00034, complete in this genome)]
1. L-Methionine <=> S-Adenosyl-L-methionine. Orthophosphate + Diphosphate + S-Adenosyl-L-methionine <=> ATP + L-Methionine + H2O (R00177, EC 2.5.1.6). Catalysed by S-adenosylmethionine synthetase: 119382814, 119402341, 119402373.
2. S-Adenosyl-L-methionine <=> S-Adenosylmethioninamine. S-Adenosyl-L-methionine + H+ <=> S-Adenosylmethioninamine + CO2 (R00178, EC 4.1.1.50). Catalysed by S-adenosylmethionine decarboxylase: SamDC (119395677).
3. S-Adenosylmethioninamine <=> 5'-Methylthioadenosine. S-Adenosylmethioninamine + Putrescine <=> 5'-Methylthioadenosine + Spermidine (R01920, EC 2.5.1.16). Catalysed by spermidine synthase: SpdS (119390431).
4. 5'-Methylthioadenosine <=> 5-Methylthio-D-ribose. Reaction R01401. No gene is listed for this step.
5. 5-Methylthio-D-ribose <=> S-Methyl-5-thio-D-ribose 1-phosphate. Reaction R04143. No gene is listed for this step.
  Alternative to steps 4-5: 5'-Methylthioadenosine <=> S-Methyl-5-thio-D-ribose 1-phosphate. 5'-Methylthioadenosine + Orthophosphate <=> Adenine + S-Methyl-5-thio-D-ribose 1-phosphate (R01402, EC 2.4.2.28). Catalysed by 5'-methylthioadenosine phosphorylase: 119405957.
6. S-Methyl-5-thio-D-ribose 1-phosphate <=> S-Methyl-5-thio-D-ribulose 1-phosphate (R04420, EC 5.3.1.23). Catalysed by methylthioribose-1-phosphate isomerase: 119402428.
7. S-Methyl-5-thio-D-ribulose 1-phosphate <=> 2,3-Diketo-5-methylthiopentyl-1-phosphate. S-Methyl-5-thio-D-ribulose 1-phosphate <=> 2,3-Diketo-5-methylthiopentyl-1-phosphate + H2O (R07392, EC 4.2.1.109). Catalysed by methylthioribulose-1-phosphate dehydratase: 119398835; methylthioribulose 1-phosphate dehydratase / enolase-phosphatase E1: 119399589.
8. 2,3-Diketo-5-methylthiopentyl-1-phosphate <=> 2-Hydroxy-3-keto-5-methylthiopentenyl-1-phosphate. Reaction R07393. No gene is listed for this step.
9. 2-Hydroxy-3-keto-5-methylthiopentenyl-1-phosphate <=> 1,2-Dihydroxy-5-(methylthio)pent-1-en-3-one. Reaction R07394. No gene is listed for this step.
  Alternative to steps 8-9: 2,3-Diketo-5-methylthiopentyl-1-phosphate <=> 1,2-Dihydroxy-5-(methylthio)pent-1-en-3-one. 2,3-Diketo-5-methylthiopentyl-1-phosphate + H2O <=> 1,2-Dihydroxy-5-(methylthio)pent-1-en-3-one + Orthophosphate (R07395, EC 3.1.3.77). Catalysed by enolase-phosphatase E1: Enoph (119375388); methylthioribulose 1-phosphate dehydratase / enolase-phosphatase E1: 119399589.
10. 1,2-Dihydroxy-5-(methylthio)pent-1-en-3-one <=> 4-Methylthio-2-oxobutanoic acid. 1,2-Dihydroxy-5-(methylthio)pent-1-en-3-one + Oxygen <=> 4-Methylthio-2-oxobutanoic acid + Formate (R07364, EC 1.13.11.54). Catalysed by 1,2-dihydroxy-3-keto-5-methylthiopentene dioxygenase: Adi1 (119383315), 119388078.
11. 4-Methylthio-2-oxobutanoic acid <=> L-Methionine. 4-Methylthio-2-oxobutanoic acid + L-Glutamate <=> L-Methionine + 2-Oxoglutarate (R07396, EC 2.6.1.5). Catalysed by tyrosine aminotransferase: Tat (119382056).

[Leucine degradation, leucine => acetoacetate + acetyl-CoA (module M00036, complete in this genome)]
1. L-Leucine <=> 4-Methyl-2-oxopentanoate. L-Leucine + 2-Oxoglutarate <=> 4-Methyl-2-oxopentanoate + L-Glutamate (R01090, EC 2.6.1.42). Catalysed by branched-chain amino acid aminotransferase: Bcat (119383097).
2. 4-Methyl-2-oxopentanoate + Enzyme N6-(lipoyl)lysine => [Dihydrolipoyllysine-residue (2-methylpropanoyl)transferase] S-(3-methylbutanoyl)dihydrolipoyllysine. 4-Methyl-2-oxopentanoate + Thiamin diphosphate <=> 3-Methyl-1-hydroxybutyl-ThPP + CO2 (R07601, EC 1.2.4.4). Catalysed by 2-oxoisovalerate dehydrogenase E1 component subunit alpha: BckdhA (119374038), 119374040; 2-oxoisovalerate dehydrogenase E1 component subunit beta: BckdhB (119396917). Then: 3-Methyl-1-hydroxybutyl-ThPP + Enzyme N6-(lipoyl)lysine <=> [Dihydrolipoyllysine-residue (2-methylpropanoyl)transferase] S-(3-methylbutanoyl)dihydrolipoyllysine + Thiamin diphosphate (R07602, EC 1.2.4.4). Catalysed by 2-oxoisovalerate dehydrogenase E1 component subunit alpha: BckdhA, 119374040; 2-oxoisovalerate dehydrogenase E1 component subunit beta: BckdhB.
3. [Dihydrolipoyllysine-residue (2-methylpropanoyl)transferase] S-(3-methylbutanoyl)dihydrolipoyllysine <=> 3-Methylbutanoyl-CoA + Enzyme N6-(dihydrolipoyl)lysine. 3-Methylbutanoyl-CoA + Enzyme N6-(dihydrolipoyl)lysine <=> CoA + [Dihydrolipoyllysine-residue (2-methylpropanoyl)transferase] S-(3-methylbutanoyl)dihydrolipoyllysine (R04097, EC 2.3.1.168). Catalysed by 2-oxoisovalerate dehydrogenase E2 component (dihydrolipoyl transacylase): 119378651, 119404662.
4. Enzyme N6-(dihydrolipoyl)lysine <=> Enzyme N6-(lipoyl)lysine. Reaction R07618 (119396532), as in step 6 of module M00009.
5. From the product of step 3: 3-Methylbutanoyl-CoA <=> 3-Methylcrotonyl-CoA. 3-Methylbutanoyl-CoA + FAD <=> 3-Methylcrotonyl-CoA + FADH2 (R04095, EC 1.3.8.4, 1.3.8.7). Catalysed by acyl-CoA dehydrogenase: Mcad; isovaleryl-CoA dehydrogenase: 119398130.
6. 3-Methylcrotonyl-CoA <=> 3-Methylglutaconyl-CoA. ATP + 3-Methylcrotonyl-CoA + HCO3- <=> ADP + Orthophosphate + 3-Methylglutaconyl-CoA (R04138, EC 6.4.1.4). Catalysed by 3-methylcrotonyl-CoA carboxylase alpha subunit: Mccc1 (119388035); 3-methylcrotonyl-CoA carboxylase beta subunit: Mccc2 (119394115).
7. 3-Methylglutaconyl-CoA <=> (S)-3-Hydroxy-3-methylglutaryl-CoA. (S)-3-Hydroxy-3-methylglutaryl-CoA <=> 3-Methylglutaconyl-CoA + H2O (R02085, EC 4.2.1.18). Catalysed by methylglutaconyl-CoA hydratase: 119373565.
8. (S)-3-Hydroxy-3-methylglutaryl-CoA <=> Acetoacetate. (S)-3-Hydroxy-3-methylglutaryl-CoA <=> Acetyl-CoA + Acetoacetate (R01360, EC 4.1.3.4). Catalysed by hydroxymethylglutaryl-CoA lyase: 119384090.

[Gluconeogenesis, oxaloacetate => fructose-6P (module M00003, complete in this genome)]
1. Oxaloacetate <=> Phosphoenolpyruvate. GTP + Oxaloacetate <=> GDP + Phosphoenolpyruvate + CO2 (R00431, EC 4.1.1.32). Catalysed by phosphoenolpyruvate carboxykinase (GTP): 119372366, 119381595. Alternatively: ITP + Oxaloacetate <=> IDP + Phosphoenolpyruvate + CO2 (R00726, EC 4.1.1.32). Catalysed by phosphoenolpyruvate carboxykinase (GTP): 119372366, 119381595.
2. Phosphoenolpyruvate <=> 2-Phospho-D-glycerate. Reaction R00658 (Eno), as in step 9 of module M00001.
3. 2-Phospho-D-glycerate <=> 3-Phospho-D-glycerate. Reaction R01518 (119390231), as in step 8 of module M00001.
4. 3-Phospho-D-glycerate <=> 3-Phospho-D-glyceroyl phosphate. Reaction R01512 (Pgk), as in step 7 of module M00001.
5. 3-Phospho-D-glyceroyl phosphate <=> D-Glyceraldehyde 3-phosphate. Reaction R01061 (119390430), as in step 6 of module M00001.
6. D-Glyceraldehyde 3-phosphate <=> Glycerone phosphate. Reaction R01015 (Tpi), as in step 5 of module M00001.
7. Glycerone phosphate + D-Glyceraldehyde 3-phosphate <=> D-Fructose 1,6-bisphosphate. Reaction R01068 (Ald1), as in step 4 of module M00001.
8. D-Fructose 1,6-bisphosphate <=> D-Fructose 6-phosphate. D-Fructose 1,6-bisphosphate + H2O <=> D-Fructose 6-phosphate + Orthophosphate (R00762, EC 3.1.3.11). Catalysed by fructose-1,6-bisphosphatase I: fbp (119387722).

[Deoxyribonucleotide biosynthesis, ADP/GDP/CDP/UDP => dATP/dGTP/dCTP/dUTP (module M00053, complete in this genome)]
1. ADP <=> dADP. dADP + Thioredoxin disulfide + H2O <=> Thioredoxin + ADP (R02017, EC 1.17.4.1). Catalysed by ribonucleoside-diphosphate reductase subunit M1: RnrL (119382637); ribonucleoside-diphosphate reductase subunit M2: RnrS (119406836).
2. dADP <=> dATP. ATP + dADP <=> ADP + dATP (R01137, EC 2.7.4.6). Catalysed by nucleoside-diphosphate kinase: nmdyn-D6 (119371669), 119383003, nmdyn-D7 (119385706), awd (119400386), 119400397.
3. New starting compound: GDP <=> dGDP. dGDP + Thioredoxin disulfide + H2O <=> GDP + Thioredoxin (R02019, EC 1.17.4.1). Catalysed by ribonucleoside-diphosphate reductase subunit M1: RnrL; ribonucleoside-diphosphate reductase subunit M2: RnrS.
4. dGDP <=> dGTP. ATP + dGDP <=> ADP + dGTP (R01857, EC 2.7.4.6). Catalysed by nucleoside-diphosphate kinase: nmdyn-D6, 119383003, nmdyn-D7, awd, 119400397.
5. New starting compound: CDP <=> dCDP. dCDP + Thioredoxin disulfide + H2O <=> Thioredoxin + CDP (R02024, EC 1.17.4.1). Catalysed by ribonucleoside-diphosphate reductase subunit M1: RnrL; ribonucleoside-diphosphate reductase subunit M2: RnrS.
6. dCDP <=> dCTP. ATP + dCDP <=> ADP + dCTP (R02326, EC 2.7.4.6). Catalysed by nucleoside-diphosphate kinase: nmdyn-D6, 119383003, nmdyn-D7, awd, 119400397.
7. New starting compound: UDP <=> dUDP. dUDP + Thioredoxin disulfide + H2O <=> Thioredoxin + UDP (R02018, EC 1.17.4.1). Catalysed by ribonucleoside-diphosphate reductase subunit M1: RnrL; ribonucleoside-diphosphate reductase subunit M2: RnrS.
8. dUDP <=> dUTP. ATP + dUDP <=> ADP + dUTP (R02331, EC 2.7.4.6). Catalysed by nucleoside-diphosphate kinase: nmdyn-D6, 119383003, nmdyn-D7, awd, 119400397.

[NAD biosynthesis, tryptophan => quinolinate => NAD (module M00912, complete in this genome)]
1. L-Tryptophan <=> L-Formylkynurenine. L-Tryptophan + Oxygen <=> L-Formylkynurenine (R00678, EC 1.13.11.11). Catalysed by tryptophan 2,3-dioxygenase: vermilion (119382654).
2. L-Formylkynurenine <=> L-Kynurenine. L-Formylkynurenine + H2O <=> Formate + L-Kynurenine (R01959, EC 3.5.1.9). Catalysed by arylformamidase: 119382883.
3. L-Kynurenine <=> 3-Hydroxy-L-kynurenine. L-Kynurenine + Oxygen + NADPH + H+ <=> 3-Hydroxy-L-kynurenine + NADP+ + H2O (R01960, EC 1.14.13.9). Catalysed by kynurenine 3-monooxygenase: cn (119401374).
4. 3-Hydroxy-L-kynurenine <=> 3-Hydroxyanthranilate. 3-Hydroxy-L-kynurenine + H2O <=> 3-Hydroxyanthranilate + L-Alanine (R02668, EC 3.7.1.3). Catalysed by kynureninase: 119376822, 119396761, 119396948.
5. 3-Hydroxyanthranilate <=> 2-Amino-3-carboxymuconate semialdehyde. 3-Hydroxyanthranilate + Oxygen <=> 2-Amino-3-carboxymuconate semialdehyde (R02665, EC 1.13.11.6). Catalysed by 3-hydroxyanthranilate 3,4-dioxygenase: 119390198.
6. 2-Amino-3-carboxymuconate semialdehyde <=> Quinolinate. Quinolinate + H2O <=> 2-Amino-3-carboxymuconate semialdehyde (R04293). Non-enzymatic.
7. Quinolinate <=> Nicotinate D-ribonucleotide. Nicotinate D-ribonucleotide + Diphosphate + CO2 <=> Quinolinate + 5-Phospho-alpha-D-ribose 1-diphosphate (R03348, EC 2.4.2.19). Catalysed by nicotinate-nucleotide pyrophosphorylase (carboxylating): 119390372.
8. Nicotinate D-ribonucleotide <=> Deamino-NAD+. ATP + Nicotinate D-ribonucleotide <=> Diphosphate + Deamino-NAD+ (R03005, EC 2.7.7.1, 2.7.7.18). Catalysed by nicotinamide mononucleotide adenylyltransferase: Nmnat (119372078).
9. Deamino-NAD+ <=> NAD+. ATP + Deamino-NAD+ + L-Glutamine + H2O <=> AMP + Diphosphate + NAD+ + L-Glutamate (R00257, EC 6.3.5.1). Catalysed by NAD+ synthase (glutamine-hydrolysing): Nadsyn (119402012).

[Tryptophan metabolism, tryptophan => kynurenine => 2-aminomuconate (module M00038, complete in this genome)]
1. L-Tryptophan <=> L-Formylkynurenine. Reaction R00678 (vermilion), as in step 1 of module M00912.
2. L-Formylkynurenine <=> L-Kynurenine. Reaction R01959 (119382883), as in step 2 of module M00912.
3. L-Kynurenine <=> 3-Hydroxy-L-kynurenine. Reaction R01960 (cn), as in step 3 of module M00912.
4. 3-Hydroxy-L-kynurenine <=> 3-Hydroxyanthranilate. Reaction R02668 (119376822, 119396761, 119396948), as in step 4 of module M00912.
5. 3-Hydroxyanthranilate <=> 2-Amino-3-carboxymuconate semialdehyde. Reaction R02665 (119390198), as in step 5 of module M00912.
6. 2-Amino-3-carboxymuconate semialdehyde <=> 2-Aminomuconate semialdehyde. 2-Amino-3-carboxymuconate semialdehyde <=> 2-Aminomuconate semialdehyde + CO2 (R04323, EC 4.1.1.45). Catalysed by aminocarboxymuconate-semialdehyde decarboxylase: 119386686.
7. 2-Aminomuconate semialdehyde <=> 2-Aminomuconate. 2-Aminomuconate semialdehyde + NAD+ + H2O <=> 2-Aminomuconate + H+ + NADH (R03889, EC 1.2.1.32). Catalysed by aminomuconate-semialdehyde dehydrogenase: 119383463.

[C5 isoprenoid biosynthesis, mevalonate pathway (module M00095, complete in this genome)]
1. Acetyl-CoA <=> Acetoacetyl-CoA. Reaction R00238 (119396117, 119396118, 119405312, yip2, Mtpbeta), as in step 28 of module M00087.
2. Acetoacetyl-CoA + Acetyl-CoA <=> (S)-3-Hydroxy-3-methylglutaryl-CoA. (S)-3-Hydroxy-3-methylglutaryl-CoA + CoA <=> Acetyl-CoA + H2O + Acetoacetyl-CoA (R01978, EC 2.3.3.10). Catalysed by hydroxymethylglutaryl-CoA synthase: 119404941.
3. (S)-3-Hydroxy-3-methylglutaryl-CoA <=> (R)-Mevalonate. (R)-Mevalonate + CoA + 2 NADP+ <=> (S)-3-Hydroxy-3-methylglutaryl-CoA + 2 NADPH + 2 H+ (R02082, EC 1.1.1.34). Catalysed by hydroxymethylglutaryl-CoA reductase (NADPH): Hmgcr (119389523).
4. (R)-Mevalonate <=> (R)-5-Phosphomevalonate. ATP + (R)-Mevalonate <=> ADP + (R)-5-Phosphomevalonate (R02245, EC 2.7.1.36). Catalysed by mevalonate kinase: 119377657, 119390491.
5. (R)-5-Phosphomevalonate <=> (R)-5-Diphosphomevalonate. ATP + (R)-5-Phosphomevalonate <=> ADP + (R)-5-Diphosphomevalonate (R03245, EC 2.7.4.2). Catalysed by phosphomevalonate kinase: 119387138.
6. (R)-5-Diphosphomevalonate <=> Isopentenyl diphosphate. ATP + (R)-5-Diphosphomevalonate <=> ADP + Orthophosphate + Isopentenyl diphosphate + CO2 (R01121, EC 4.1.1.33). Catalysed by diphosphomevalonate decarboxylase: Mvd (119406736).
7. Isopentenyl diphosphate <=> Dimethylallyl diphosphate (R01123, EC 5.3.3.2). Catalysed by isopentenyl-diphosphate Delta-isomerase: 119387222, 119387223.

[Pyrimidine degradation, uracil => beta-alanine, thymine => 3-aminoisobutanoate (module M00046, complete in this genome)]
1. Uracil <=> 5,6-Dihydrouracil. 5,6-Dihydrouracil + NADP+ <=> Uracil + NADPH + H+ (R00978, EC 1.3.1.2). Catalysed by dihydropyrimidine dehydrogenase (NADP+): su(r) (119404573).
2. 5,6-Dihydrouracil <=> 3-Ureidopropionate. 5,6-Dihydrouracil + H2O <=> 3-Ureidopropionate (R02269, EC 3.5.2.2). Catalysed by dihydropyrimidinase: CRMP (119404727), 125756116.
3. 3-Ureidopropionate <=> beta-Alanine. 3-Ureidopropionate + H2O <=> beta-Alanine + CO2 + Ammonia (R00905, EC 3.5.1.6). Catalysed by beta-ureidopropionase: 119390315.
4. New starting compound: Thymine <=> (R)-5,6-Dihydrothymine. (R)-5,6-Dihydrothymine + NADP+ <=> Thymine + NADPH + H+ (R01415, EC 1.3.1.2). Catalysed by dihydropyrimidine dehydrogenase (NADP+): su(r).
5. (R)-5,6-Dihydrothymine <=> (R)-3-Ureidoisobutyrate. (R)-5,6-Dihydrothymine + H2O <=> (R)-3-Ureidoisobutyrate (R03055, EC 3.5.2.2). Catalysed by dihydropyrimidinase: CRMP, 125756116.
6. (R)-3-Ureidoisobutyrate <=> (R)-3-Amino-2-methylpropanoate. (R)-3-Ureidoisobutyrate + H2O <=> (R)-3-Amino-2-methylpropanoate + CO2 + Ammonia (R04666, EC 3.5.1.6). Catalysed by beta-ureidopropionase: 119390315.

[Tetrahydrobiopterin biosynthesis, GTP => BH4 (module M00842, complete in this genome)]
1. GTP <=> Formamidopyrimidine nucleoside triphosphate. GTP + H2O <=> Formamidopyrimidine nucleoside triphosphate (R00428, EC 3.5.4.16). Catalysed by GTP cyclohydrolase IA: Pu (119401376).
2. Formamidopyrimidine nucleoside triphosphate <=> 2,5-Diaminopyrimidine nucleoside triphosphate. Formamidopyrimidine nucleoside triphosphate + H2O <=> 2,5-Diaminopyrimidine nucleoside triphosphate + Formate (R05046, EC 3.5.4.16). Catalysed by GTP cyclohydrolase IA: Pu.
3. 2,5-Diaminopyrimidine nucleoside triphosphate <=> 2,5-Diamino-6-(5'-triphosphoryl-3',4'-trihydroxy-2'-oxopentyl)-amino-4-oxopyrimidine (R05048, EC 3.5.4.16). Catalysed by GTP cyclohydrolase IA: Pu.
4. 2,5-Diamino-6-(5'-triphosphoryl-3',4'-trihydroxy-2'-oxopentyl)-amino-4-oxopyrimidine <=> 7,8-Dihydroneopterin 3'-triphosphate. 7,8-Dihydroneopterin 3'-triphosphate + H2O <=> 2,5-Diamino-6-(5'-triphosphoryl-3',4'-trihydroxy-2'-oxopentyl)-amino-4-oxopyrimidine (R04639, EC 3.5.4.16). Catalysed by GTP cyclohydrolase IA: Pu.
5. 7,8-Dihydroneopterin 3'-triphosphate <=> 6-Pyruvoyltetrahydropterin. 7,8-Dihydroneopterin 3'-triphosphate <=> 6-Pyruvoyltetrahydropterin + Triphosphate (R04286, EC 4.2.3.12). Catalysed by 6-pyruvoyltetrahydropterin/6-carboxytetrahydropterin synthase: purple (119388346).
6. 6-Pyruvoyltetrahydropterin <=> Tetrahydrobiopterin. Tetrahydrobiopterin + 2 NADP+ <=> 6-Pyruvoyltetrahydropterin + 2 NADPH + 2 H+ (R08208, EC 1.1.1.153). Catalysed by sepiapterin reductase: 119385876, 119387192, 119387230, 119387231.

[Pyrimidine deoxyribonucleotide biosynthesis, UDP => dTTP (module M00938, complete in this genome)]
1. UDP <=> dUDP. Reaction R02018 (RnrL, RnrS), as in step 7 of module M00053.
2. dUDP <=> dUTP. Reaction R02331 (nmdyn-D6, 119383003, nmdyn-D7, awd, 119400397), as in step 8 of module M00053.
3. dUTP <=> dUMP. dUTP + H2O <=> dUMP + Diphosphate (R02100, EC 3.6.1.23). Catalysed by dUTP diphosphatase: dUTPase (119393654).
4. dUMP <=> dTMP. dUMP + 5,10-Methylenetetrahydrofolate <=> Dihydrofolate + dTMP (R02101, EC 2.1.1.45). Catalysed by thymidylate synthase: 119396056.
5. dTMP <=> dTDP. ATP + dTMP <=> ADP + dTDP (R02094, EC 2.7.4.9). Catalysed by dTMP kinase: 119393869.
6. dTDP <=> dTTP. ATP + dTDP <=> ADP + dTTP (R02093, EC 2.7.4.6). Catalysed by nucleoside-diphosphate kinase: nmdyn-D6, 119383003, nmdyn-D7, awd, 119400397.

[Guanine ribonucleotide biosynthesis, IMP => GDP,GTP (module M00050, complete in this genome)]
1. IMP <=> Xanthosine 5'-phosphate. IMP + NAD+ + H2O <=> Xanthosine 5'-phosphate + NADH + H+ (R01130, EC 1.1.1.205). Catalysed by IMP dehydrogenase: 119376051, ras (119396551).
2. Xanthosine 5'-phosphate <=> GMP. ATP + Xanthosine 5'-phosphate + Ammonia <=> AMP + Diphosphate + GMP (R01230, EC 6.3.5.2). Catalysed by GMP synthase (glutamine-hydrolysing): bur (119390378). Alternatively: ATP + Xanthosine 5'-phosphate + L-Glutamine + H2O <=> AMP + Diphosphate + GMP + L-Glutamate (R01231, EC 6.3.5.2). Catalysed by GMP synthase (glutamine-hydrolysing): bur.
3. GMP <=> GDP. ATP + GMP <=> ADP + GDP (R00332, EC 2.7.4.8). Catalysed by guanylate kinase: 119379346.
4. GDP <=> GTP. ATP + GDP <=> ADP + GTP (R00330, EC 2.7.4.6). Catalysed by nucleoside-diphosphate kinase: nmdyn-D6, 119383003, nmdyn-D7, awd, 119400397.

[Pyrimidine ribonucleotide biosynthesis, UMP => UDP/UTP,CDP/CTP (module M00052, complete in this genome)]
1. UMP <=> UDP. ATP + UMP <=> ADP + UDP (R00158, EC 2.7.4.14). Catalysed by UMP-CMP kinase: Dak1 (119405017).
2. UDP <=> UTP. ATP + UDP <=> ADP + UTP (R00156, EC 2.7.4.6). Catalysed by nucleoside-diphosphate kinase: nmdyn-D6, 119383003, nmdyn-D7, awd, 119400397.
3. UTP <=> CTP. ATP + UTP + Ammonia <=> ADP + Orthophosphate + CTP (R00571, EC 6.3.4.2). Catalysed by CTP synthase: 119377155, 119396485. Alternatively: ATP + UTP + L-Glutamine + H2O <=> ADP + Orthophosphate + CTP + L-Glutamate (R00573, EC 6.3.4.2). Catalysed by CTP synthase: 119377155, 119396485.
4. CTP <=> CDP. ATP + CDP <=> ADP + CTP (R00570, EC 2.7.4.6). Catalysed by nucleoside-diphosphate kinase: nmdyn-D6, 119383003, nmdyn-D7, awd, 119400397.

[C1-unit interconversion, eukaryotes (module M00141, complete in this genome)]
1. Tetrahydrofolate <=> 5,10-Methylenetetrahydrofolate. 5,10-Methylenetetrahydrofolate + Glycine + H2O <=> Tetrahydrofolate + L-Serine (R00945, EC 2.1.2.1). Catalysed by glycine hydroxymethyltransferase: 119393752, Shmt (119399944).
2. 5,10-Methylenetetrahydrofolate <=> 5,10-Methenyltetrahydrofolate. 5,10-Methylenetetrahydrofolate + NADP+ <=> 5,10-Methenyltetrahydrofolate + NADPH (R01220, EC 1.5.1.5). Catalysed by methylenetetrahydrofolate dehydrogenase (NADP+) / methenyltetrahydrofolate cyclohydrolase / formyltetrahydrofolate synthetase: pug (119401378). Alternatively: 5,10-Methylenetetrahydrofolate + NAD+ <=> 5,10-Methenyltetrahydrofolate + NADH (R01218, EC 1.5.1.15). Catalysed by methylenetetrahydrofolate dehydrogenase(NAD+) / 5,10-methenyltetrahydrofolate cyclohydrolase: Nmdmc (119401677).
3. 5,10-Methenyltetrahydrofolate <=> 10-Formyltetrahydrofolate. 5,10-Methenyltetrahydrofolate + H2O <=> 10-Formyltetrahydrofolate + H+ (R01655, EC 3.5.4.9). Catalysed by methylenetetrahydrofolate dehydrogenase (NADP+) / methenyltetrahydrofolate cyclohydrolase / formyltetrahydrofolate synthetase: pug; methylenetetrahydrofolate dehydrogenase(NAD+) / 5,10-methenyltetrahydrofolate cyclohydrolase: Nmdmc.
4. 10-Formyltetrahydrofolate <=> Tetrahydrofolate. Tetrahydrofolate + Formate + ATP <=> ADP + Orthophosphate + 10-Formyltetrahydrofolate (R00943, EC 6.3.4.3). Catalysed by methylenetetrahydrofolate dehydrogenase (NADP+) / methenyltetrahydrofolate cyclohydrolase / formyltetrahydrofolate synthetase: pug.

[Tyrosine degradation, tyrosine => homogentisate (module M00044, complete in this genome)]
1. L-Tyrosine <=> 3-(4-Hydroxyphenyl)pyruvate. L-Tyrosine + 2-Oxoglutarate <=> 3-(4-Hydroxyphenyl)pyruvate + L-Glutamate (R00734, EC 2.6.1.1, 2.6.1.5). Catalysed by tyrosine aminotransferase: Tat; aspartate aminotransferase, mitochondrial: Got2 (119396678).
2. 3-(4-Hydroxyphenyl)pyruvate <=> Homogentisate. 3-(4-Hydroxyphenyl)pyruvate + Oxygen <=> Homogentisate + CO2 (R02521, EC 1.13.11.27). Catalysed by 4-hydroxyphenylpyruvate dioxygenase: 119400418.
